One subsystem of B22L (wtscott31/megasphaera-mjr8396c-gem), a genome-scale metabolic model of an organism or community that the file does not name: 32 reactions and 5 genes.

reaction | equation | compartment | EC | gene rule | PMID
Butyryl-[acyl-carrier protein]:malonyl-CoA C-acyltransferase(decarboxylating, oxoacyl- and enoyl-reducing) | H+ + NADH + But-2-enoyl-[acyl-carrier protein] => NAD + Butyryl-ACP | cytosol | 2.3.1.85, 2.3.1.86 | NZ_CP007443_1_1635 or NZ_CP007443_1_266 or NZ_CP007443_1_775 or NZ_CP007443_1_830 or NZ_CP007443_1_835 | -
butyryl-[acyl-carrier protein]:malonyl-[acyl-carrier-protein] C-acyltransferase (decarboxylating) | H+ + Butyryl-ACP + Malonyl-acyl-carrierprotein- => CO2 + 3-Oxohexanoyl-[acp] + ACP | cytosol | 2.3.1.85, 2.3.1.86 | NZ_CP007443_1_1635 or NZ_CP007443_1_775 or NZ_CP007443_1_830 or NZ_CP007443_1_835 | -
(3R)-3-Hydroxyhexanoyl-[acyl-carrier-protein]:NADP+ oxidoreductase | NADP + D-3-Hydroxyhexanoyl-[acp] <=> H+ + NADPH + 3-Oxohexanoyl-[acp] | cytosol | 2.3.1.85, 2.3.1.86 | NZ_CP007443_1_1635 or NZ_CP007443_1_266 or NZ_CP007443_1_775 or NZ_CP007443_1_830 or NZ_CP007443_1_835 | -
Dodecanoyl-[acyl-carrier protein]:malonyl-CoA C-acyltransferase(decarboxylating, oxoacyl- and enoyl-reducing) | H+ + NADH + (2E)-Dodecenoyl-[acp] => NAD + Dodecanoyl-ACP | cytosol | 2.3.1.85, 2.3.1.86 | NZ_CP007443_1_1635 or NZ_CP007443_1_266 or NZ_CP007443_1_775 or NZ_CP007443_1_830 or NZ_CP007443_1_835 | -
dodecanoyl-[acyl-carrier-protein]:malonyl-[acyl-carrier-protein] C-acyltransferase (decarboxylating) | H+ + Dodecanoyl-ACP + Malonyl-acyl-carrierprotein- => CO2 + 3-oxotetradecanoyl-acp + ACP | cytosol | 2.3.1.85, 2.3.1.86 | NZ_CP007443_1_1635 or NZ_CP007443_1_775 or NZ_CP007443_1_830 or NZ_CP007443_1_835 | -
(3R)-3-Hydroxytetradecanoyl-[acyl-carrier-protein]:NADP+ oxidoreductase | NADP + HMA <=> H+ + NADPH + 3-oxotetradecanoyl-acp | cytosol | 2.3.1.85, 2.3.1.86 | NZ_CP007443_1_1635 or NZ_CP007443_1_266 or NZ_CP007443_1_775 or NZ_CP007443_1_830 or NZ_CP007443_1_835 | -
(3R)-3-Hydroxybutanoyl-[acyl-carrier-protein] hydro-lyase | D-3-Hydroxyhexanoyl-[acp] <=> H2O + (2E)-Hexenoyl-[acp] | cytosol | 2.3.1.85, 2.3.1.86 | NZ_CP007443_1_1635 or NZ_CP007443_1_266 or NZ_CP007443_1_775 or NZ_CP007443_1_830 or NZ_CP007443_1_835 | -
Hexanoyl-[acyl-carrier protein]:malonyl-CoA C-acyltransferase(decarboxylating, oxoacyl- and enoyl-reducing) | H+ + NADH + (2E)-Hexenoyl-[acp] => NAD + Hexanoyl-ACP | cytosol | 2.3.1.85, 2.3.1.86 | NZ_CP007443_1_1635 or NZ_CP007443_1_266 or NZ_CP007443_1_775 or NZ_CP007443_1_830 or NZ_CP007443_1_835 | -
hexanoyl-[acyl-carrier protein]:malonyl-[acyl-carrier-protein] C-acyltransferase (decarboxylating) | H+ + Hexanoyl-ACP + Malonyl-acyl-carrierprotein- => CO2 + 3-oxooctanoyl-acp + ACP | cytosol | 2.3.1.85, 2.3.1.86 | NZ_CP007443_1_1635 or NZ_CP007443_1_775 or NZ_CP007443_1_830 or NZ_CP007443_1_835 | -
(3R)-3-Hydroxyoctanoyl-[acyl-carrier-protein]:NADP+ oxidoreductase | NADP + (R)-3-Hydroxyoctanoyl-[acyl-carrier protein] <=> H+ + NADPH + 3-oxooctanoyl-acp | cytosol | 2.3.1.85, 2.3.1.86 | NZ_CP007443_1_1635 or NZ_CP007443_1_266 or NZ_CP007443_1_775 or NZ_CP007443_1_830 or NZ_CP007443_1_835 | -
Hexanoyl-[acyl-carrier protein]:oxoacyl- and enoyl-reducing and thioester-hydrolysing) | H+ + NADPH + (2E)-Hexenoyl-[acp] => NADP + Hexanoyl-ACP | cytosol | 2.3.1.85, 2.3.1.86 | NZ_CP007443_1_1635 or NZ_CP007443_1_266 or NZ_CP007443_1_775 or NZ_CP007443_1_830 or NZ_CP007443_1_835 | -
(3R)-3-Hydroxypalmitoyl-[acyl-carrier-protein] hydro-lyase | R-3-hydroxypalmitoyl-acyl-carrierprotein- <=> H2O + (2E)-Hexadecenoyl-[acp] | cytosol | 2.3.1.85, 2.3.1.86 | NZ_CP007443_1_1635 or NZ_CP007443_1_266 or NZ_CP007443_1_775 or NZ_CP007443_1_830 or NZ_CP007443_1_835 | -
Hexadecanoyl-[acyl-carrier protein]:malonyl-CoA C-acyltransferase(decarboxylating, oxoacyl- and enoyl-reducing) | H+ + NADH + (2E)-Hexadecenoyl-[acp] => NAD + hexadecanoyl-acp | cytosol | 2.3.1.85, 2.3.1.86 | NZ_CP007443_1_1635 or NZ_CP007443_1_266 or NZ_CP007443_1_775 or NZ_CP007443_1_830 or NZ_CP007443_1_835 | -
Hexadecanoyl-[acyl-carrier protein:malonyl-CoA C-acyltransferase(decarboxylating, oxoacyl- and enoyl-reducing and thioester-hydrolysing) | H+ + NADPH + (2E)-Hexadecenoyl-[acp] => NADP + hexadecanoyl-acp | cytosol | 2.3.1.85, 2.3.1.86 | NZ_CP007443_1_1635 or NZ_CP007443_1_266 or NZ_CP007443_1_775 or NZ_CP007443_1_830 or NZ_CP007443_1_835 | -
(3R)-3-Hydroxybutanoyl-[acyl-carrier-protein] hydro-lyase | (R)-3-Hydroxyoctanoyl-[acyl-carrier protein] => H2O + (2E)-Octenoyl-[acp] | cytosol | 2.3.1.85, 2.3.1.86 | NZ_CP007443_1_1635 or NZ_CP007443_1_266 or NZ_CP007443_1_775 or NZ_CP007443_1_830 or NZ_CP007443_1_835 | -
Octanoyl-[acyl-carrier protein]:malonyl-CoA C-acyltransferase(decarboxylating, oxoacyl- and enoyl-reducing) | H+ + NADH + (2E)-Octenoyl-[acp] => NAD + Octanoyl-ACP | cytosol | 2.3.1.85, 2.3.1.86 | NZ_CP007443_1_1635 or NZ_CP007443_1_266 or NZ_CP007443_1_775 or NZ_CP007443_1_830 or NZ_CP007443_1_835 | -
Octanoyl-[acyl-carrier protein]:malonyl-[acyl-carrier-protein] C-acyltransferase (decarboxylating) | H+ + Octanoyl-ACP + Malonyl-acyl-carrierprotein- => CO2 + 3-oxodecanoyl-acp + ACP | cytosol | 2.3.1.85, 2.3.1.86 | NZ_CP007443_1_1635 or NZ_CP007443_1_775 or NZ_CP007443_1_830 or NZ_CP007443_1_835 | -
(3R)-3-Hydroxydecanoyl-[acyl-carrier-protein]:NADP+ oxidoreductase | H+ + NADPH + 3-oxodecanoyl-acp => NADP + (R)-3-Hydroxydecanoyl-[acyl-carrier protein] | cytosol | 2.3.1.85, 2.3.1.86 | NZ_CP007443_1_1635 or NZ_CP007443_1_266 or NZ_CP007443_1_775 or NZ_CP007443_1_830 or NZ_CP007443_1_835 | -
(3R)-3-Hydroxybutanoyl-[acyl-carrier-protein] hydro-lyase | (R)-3-Hydroxydecanoyl-[acyl-carrier protein] <=> H2O + (2E)-Decenoyl-[acp] | cytosol | 2.3.1.85, 2.3.1.86 | NZ_CP007443_1_1635 or NZ_CP007443_1_266 or NZ_CP007443_1_775 or NZ_CP007443_1_830 or NZ_CP007443_1_835 | -
Decanoyl-[acyl-carrier protein]:malonyl-CoA C-acyltransferase(decarboxylating, oxoacyl- and enoyl-reducing) | H+ + NADH + (2E)-Decenoyl-[acp] => NAD + Decanoyl-ACP | cytosol | 2.3.1.85, 2.3.1.86 | NZ_CP007443_1_1635 or NZ_CP007443_1_266 or NZ_CP007443_1_775 or NZ_CP007443_1_830 or NZ_CP007443_1_835 | -
Decanoyl-[acyl-carrier protein]:malonyl-[acyl-carrier-protein] C-acyltransferase (decarboxylating) | H+ + Decanoyl-ACP + Malonyl-acyl-carrierprotein- => CO2 + 3-oxododecanoyl-acp + ACP | cytosol | 2.3.1.85, 2.3.1.86 | NZ_CP007443_1_1635 or NZ_CP007443_1_775 or NZ_CP007443_1_830 or NZ_CP007443_1_835 | -
(3R)-3-Hydroxydodecanoyl-[acyl-carrier-protein]:NADP+ oxidoreductase | NADP + D-3-Hydroxydodecanoyl-[acp] <=> H+ + NADPH + 3-oxododecanoyl-acp | cytosol | 2.3.1.85, 2.3.1.86 | NZ_CP007443_1_1635 or NZ_CP007443_1_266 or NZ_CP007443_1_775 or NZ_CP007443_1_830 or NZ_CP007443_1_835 | -
Decanoyl-[acyl-carrier protein]:malonyl-CoA C-acyltransferase(decarboxylating, oxoacyl- and enoyl-reducing and thioester-hydrolysing) | H+ + NADPH + (2E)-Decenoyl-[acp] => NADP + Decanoyl-ACP | cytosol | 2.3.1.85, 2.3.1.86 | NZ_CP007443_1_1635 or NZ_CP007443_1_266 or NZ_CP007443_1_775 or NZ_CP007443_1_830 or NZ_CP007443_1_835 | -
Octanoyl-[acyl-carrier protein]:malonyl-CoA C-acyltransferase(decarboxylating, oxoacyl- and enoyl-reducing and thioester-hydrolysing) | H+ + NADPH + (2E)-Octenoyl-[acp] => NADP + Octanoyl-ACP | cytosol | 2.3.1.85, 2.3.1.86 | NZ_CP007443_1_1635 or NZ_CP007443_1_266 or NZ_CP007443_1_775 or NZ_CP007443_1_830 or NZ_CP007443_1_835 | -
(3R)-3-Hydroxypalmitoyl-[acyl-carrier-protein] hydro-lyase | HMA <=> H2O + (2E)-Tetradecenoyl-[acp] | cytosol | 2.3.1.85, 2.3.1.86 | NZ_CP007443_1_1635 or NZ_CP007443_1_266 or NZ_CP007443_1_775 or NZ_CP007443_1_830 or NZ_CP007443_1_835 | -
Tetradecanoyl-[acyl-carrier protein]:malonyl-CoA C-acyltransferase(decarboxylating, oxoacyl- and enoyl-reducing) | H+ + NADH + (2E)-Tetradecenoyl-[acp] => NAD + Myristoyl-ACP | cytosol | 2.3.1.85, 2.3.1.86 | NZ_CP007443_1_1635 or NZ_CP007443_1_266 or NZ_CP007443_1_775 or NZ_CP007443_1_830 or NZ_CP007443_1_835 | -
Tetradecanoyl-[acyl-carrier protein]:malonyl-[acyl-carrier-protein] C-acyltransferase (decarboxylating) | H+ + Myristoyl-ACP + Malonyl-acyl-carrierprotein- => CO2 + 3-oxohexadecanoyl-acp + ACP | cytosol | 2.3.1.85, 2.3.1.86 | NZ_CP007443_1_1635 or NZ_CP007443_1_775 or NZ_CP007443_1_830 or NZ_CP007443_1_835 | -
(3R)-3-Hydroxypalmitoyl-[acyl-carrier-protein]:NADP+ oxidoreductase | NADP + R-3-hydroxypalmitoyl-acyl-carrierprotein- <=> H+ + NADPH + 3-oxohexadecanoyl-acp | cytosol | 2.3.1.85, 2.3.1.86 | NZ_CP007443_1_1635 or NZ_CP007443_1_266 or NZ_CP007443_1_775 or NZ_CP007443_1_830 or NZ_CP007443_1_835 | -
Tetradecanoyl-[acyl-carrier protein]:malonyl-CoA C-acyltransferase(decarboxylating, oxoacyl- and enoyl-reducing and thioester-hydrolysing) | H+ + NADPH + (2E)-Tetradecenoyl-[acp] => NADP + Myristoyl-ACP | cytosol | 2.3.1.85, 2.3.1.86 | NZ_CP007443_1_1635 or NZ_CP007443_1_266 or NZ_CP007443_1_775 or NZ_CP007443_1_830 or NZ_CP007443_1_835 | -
(3R)-3-Hydroxybutanoyl-[acyl-carrier protein]:NADP+ oxidoreductase | NADP + (R)-3-Hydroxybutanoyl-[acyl-carrier protein] <=> H+ + NADPH + Acetoacetyl-ACP | cytosol | 2.3.1.85, 2.3.1.86 | NZ_CP007443_1_1635 or NZ_CP007443_1_266 or NZ_CP007443_1_775 or NZ_CP007443_1_830 or NZ_CP007443_1_835 | -
Acyl-[acyl-carrier-protein]:malonyl-[acyl-carrier-protein] C-acyltransferase (decarboxylating) | H+ + Malonyl-acyl-carrierprotein- + Acetyl-ACP => CO2 + Acetoacetyl-ACP + ACP | cytosol | 2.3.1.85, 2.3.1.86 | NZ_CP007443_1_1635 or NZ_CP007443_1_775 or NZ_CP007443_1_830 or NZ_CP007443_1_835 | -
Dodecanoyl-[acyl-carrier protein]: malonyl-CoA C-acyltransferase(decarboxylating, oxoacyl- and enoyl-reducing and thioester-hydrolysing) | H+ + NADPH + (2E)-Dodecenoyl-[acp] => NADP + Dodecanoyl-ACP | cytosol | 2.3.1.85, 2.3.1.86 | NZ_CP007443_1_1635 or NZ_CP007443_1_266 or NZ_CP007443_1_775 or NZ_CP007443_1_830 or NZ_CP007443_1_835 | -

Subsystem: fatty acid elongation -- saturated